SRR9220133.asm1 (Gibbons-Lab/2021_microbiome_course_data): Iron uptake and metabolism
Organism: an organism or community that the file does not name
11 reactions and 11 genes.
The model file names no subsystems; reactions are grouped by the subsystem or pathway that their identifiers have in BiGG, VMH, KEGG or MetaCyc, so a group may be only a fragment of its pathway.

- Iron(III) chelated carboxymycobactin T (R=8 carbon, final carbon is carboxyl group) [extracellular space] + H+ [periplasm] => Iron(III) chelated carboxymycobactin T (R=8 carbon, final carbon is carboxyl group) [periplasm] + H+ [cytosol]. Carboxymycobactin transport via ton system  extracellular, encoded by k141_134_51 and k141_139_38 and k141_139_39.
- ATP [cytosol] + Iron(III) chelated carboxymycobactin T (R=8 carbon, final carbon is carboxyl group) [periplasm] + H2O [cytosol] => ADP [cytosol] + Iron(III) chelated carboxymycobactin T (R=8 carbon, final carbon is carboxyl group) [cytosol] + H+ [cytosol] + Phosphate [cytosol]. Carboxymycobactin transport via ABC system  periplasm, encoded by k141_134_50 or (k141_162_78 and k141_72_13 and k141_72_18).
- Carboxymycobactin T (R=8 carbon, final carbon is carboxyl group) [cytosol] + H+ [periplasm] => Carboxymycobactin T (R=8 carbon, final carbon is carboxyl group) [periplasm] + H+ [cytosol]. Carboxymycobactin secretion  to periplasm, no gene assigned.
- Carboxymycobactin T (R=8 carbon, final carbon is carboxyl group) [periplasm] + H+ [periplasm] => Carboxymycobactin T (R=8 carbon, final carbon is carboxyl group) [extracellular space] + H+ [cytosol]. Carboxymycobactin secretion  to extracellular, no gene assigned.
- ATP [cytosol] + Fe(III)dicitrate [periplasm] + H2O [cytosol] => ADP [cytosol] + Fe(III)dicitrate [cytosol] + H+ [cytosol] + Phosphate [cytosol]. Iron transport from ferric dicitrate via ABC system  periplasm, encoded by k141_134_50 or (k141_162_78 and k141_72_13 and k141_72_18).
- 2 Citrate + Iron (Fe3+) <=> Fe(III)dicitrate in the cytosol. Ferric dicitrate chelation, spontaneous (no gene).
- 2 Fe(III)dicitrate + Reduced FMN => 4 Citrate + 2 Fe2+ + FMN C17H19N4O9P + 2 H+ in the cytosol. Ferric dicitrate reductase  fmn, encoded by k141_95_76.
- Ferrypyoverdine P putida KT2440 specific [extracellular space] + H+ [periplasm] => Ferrypyoverdine P putida KT2440 specific [periplasm] + H+ [cytosol]. Ferrypioverdine  Pputida specific  Ton dependent transport, encoded by k141_139_38 and k141_139_39 and k141_19_51.
- 2 Ferrypyoverdine P putida KT2440 specific + Reduced pyrroloquinoline-quinone <=> 2 Fe2+ + 2 H+ + Pyrroloquinoline-quinone + 2 Pyoverdine P putida specific in the periplasm. Ferrypyoverdine  dissociation reduction  Pputida specific, no gene assigned.
- ATP [cytosol] + H2O [cytosol] + Pyoverdine P putida specific [periplasm] => ADP [cytosol] + H+ [cytosol] + Phosphate [cytosol] + Pyoverdine P putida specific [extracellular space]. Pyoverdine export system, encoded by k141_151_51 and k141_84_52.
- Iron (Fe3+) + Pyoverdine P putida specific <=> Ferrypyoverdine P putida KT2440 specific in the extracellular space. Ferripyoverdine complex formation  P putida KT2440 specific, spontaneous (no gene).

Genes: k141_134_50, k141_162_78, k141_72_13, k141_72_18, k141_134_51, k141_139_38, k141_139_39, k141_95_76, k141_19_51, k141_151_51, k141_84_52